One subsystem of The Consensus Genome-Scale Metabolic Model of Yeast (KingriderHossein/auxoyeast-repro), a genome-scale metabolic model of an organism or community that the file does not name: 3 reactions and 2 genes.

reaction | equation | compartment | EC | gene rule | PMID
soluble fumarate reductase | FADH2 + fumarate <=> FAD + H+ + succinate | cytoplasm | 1.3.1.6 | FRD1 | -
fumarate reductase (FMN) | FMNH2 + fumarate <=> FMN + H+ + succinate | cytoplasm | 1.3.1.6 | FRD1 | -
succinate:NAD+ oxidoreductase | fumarate + H+ + NADH => NAD + succinate | mitochondrion | 1.3.1.6 | OSM1 | -

Genes: FRD1, OSM1

Subsystem: Cellular response to anaerobic conditions